Quorum sensing - Pseudomonas aeruginosa PAO1-VE13
KEGG pathway paev02024
Organism: Pseudomonas aeruginosa PAO1-VE13 (Prokaryotes > Bacteria > other Gammaproteobacteria > Pseudomonas)
Projected from a reference pathway through KEGG orthologs, so not all of it need apply to this organism.
Class: Cellular Processes > Cellular community - prokaryotes

Quorum sensing (QS) is a regulatory system that allows bacteria to share information about cell density and adjust gene expression accordingly. All QS bacteria produce and release chemical signal molecules called autoinducers (AIs) that increase in concentration as a function of cell density. The most commonly studied AIs belong to one of the following three categories: acylated homoserine lactones, also referred to as AI-1, used by Gram-negative bacteria; peptide signals, used by Gram-positive bacteria; and AI-2, used by both Gram-negative and Gram-positive bacteria. QS can be divided into at least 4 steps: production of AIs by the bacterial cell; release of AIs, either actively or passively, into the surrounding environment; recognition of AIs by specific receptors; and leading to changes in gene regulation once they exceed a threshold concentration. The processes controlled by QS include virulence, competence, conjugation, antibiotic production, motility, sporulation, and biofilm formation.

[Interactions and regulation (reference wiring, genes placed by orthology)]
* Key: -> activation, -| inhibition, => induced expression, =| repressed expression, --- binding, -+- dissociation, ..> indirect effect, -/- lost interaction, ... state change.
* lasI is linked to lasR via N-3-Oxo-dodecanoyl-L-homoserine lactone
* lasR => lasI; N297_2666 [pqsH]; N297_1029 [pqsA]; N297_1030 [pqsB]; N297_1031 [pqsC]; pqsD; N297_1033 [pqsE]; trpE; trpG; N297_1035 [mvfR]; N297_3599 [rhlI]; sdiA
* lasR ..> lasA; lasB; lecA; N297_2645 [lecB]
* N297_1035 [mvfR] => N297_1029 [pqsA]; N297_1030 [pqsB]; N297_1031 [pqsC]; pqsD; N297_1033 [pqsE]; trpE; trpG; N297_1035 [mvfR]; N297_3599 [rhlI]; sdiA
* N297_1035 [mvfR] ..> lasA; lasB; lecA; N297_2645 [lecB]
* N297_3599 [rhlI] is linked to sdiA via N-Butyryl-L-homoserine lactone
* sdiA =| N297_1029 [pqsA]; N297_1030 [pqsB]; N297_1031 [pqsC]; pqsD; N297_1033 [pqsE]; trpE; trpG; N297_1035 [mvfR]
* sdiA => N297_3599 [rhlI]; sdiA; N297_3602 [rhlA]; N297_3601 [rhlB]; N297_1169 [rfbF]
* sdiA ..> lasA; lasB; lecA; N297_2645 [lecB]
* sdiA => phzB2; N297_1798 [aroF] group (N297_1798 [aroF], N297_1961 [aroF], N297_2945 [aroF], N297_3047 [aroF], N297_4344 [aroF]); N297_1962 [phzD]/N297_4345 [phzD]; N297_1963 [phzE]/N297_4346 [phzE]; phzF/N297_4879 [phzF]; pdxH
* N297_2551 [qseC] -> N297_2550 [qseB]/N297_4941 [qseB]; N297_1682 [kdpE] (phosphorylation)
* vfr/N297_281 [crp] => N297_5687 [zur]

[Genes]
* hfq (N297_5116): RNA chaperone Hfq [K03666]
* lasI (N297_1473): acyl-homoserine-lactone synthase [K13060; EC 2.3.1.184]
* lasR (N297_1472): transcriptional activator protein lasR [K18304]
* trpE (N297_1034): anthranilate synthase component I [K01657; EC 4.1.3.27]
* trpE (N297_624): anthranilate synthase component I [K01657; EC 4.1.3.27]
* trpG (N297_1036): anthranilate synthase component II [K01658; EC 4.1.3.27]
* trpG (N297_663): anthranilate synthase component II [K01658; EC 4.1.3.27]
* N297_1029: AMP-binding enzyme family protein [K18000; EC 6.2.1.32]
* N297_1030: putative pqsB [K18001; EC 2.3.1.230]
* N297_1031: 3-Oxoacyl-[acyl-carrier-(ACP)] synthase III family protein [K18002; EC 2.3.1.230]
* pqsD (N297_1032): PQB biosynthetic 3-oxoacyl-[acyl-carrier-protein] synthase III [K18003; EC 2.3.1.262]
* N297_1033: metallo-beta-lactamase superfamily protein [K20257; EC 3.1.2.32]
* N297_2666: FAD binding domain protein [K17940; EC 1.14.13.182]
* N297_1035: bacterial regulatory helix-turn-helix, lysR family protein [K19735]
* N297_3599: autoinducer synthetase family protein [K13061; EC 2.3.1.184]
* sdiA (N297_3600): regulatory protein SdiA [K18099]
* N297_3602: alpha/beta hydrolase fold family protein [K18100; EC 2.4.1.-]
* N297_3601: hypothetical protein [K18101; EC 2.4.1.-]
* N297_1169: rhamnosyltransferase family protein [K12990; EC 2.4.1.-]
* lasA (N297_1930): protease lasA [K08642; EC 3.4.24.-]
* lasB (N297_3847): pseudolysin [K01399; EC 3.4.24.26]
* lecA (N297_2646): PA-I galactophilic lectin [K20258]
* N297_2645: hypothetical protein [K20259]
* phzB2 (N297_1959): phenazine biosynthesis protein phzB 2 [K20260]
* phzB2 (N297_1960): phenazine biosynthesis protein phzB 2 [K20260]
* phzB2 (N297_4342): phenazine biosynthesis protein phzB 2 [K20260]
* phzB2 (N297_4343): phenazine biosynthesis protein phzB 2 [K20260]
* N297_1798: 3-deoxy-7-phosphoheptulonate synthase [K01626; EC 2.5.1.54]
* N297_1961: class-II DAHP synthetase family protein [K01626; EC 2.5.1.54]
* N297_2945: 3-deoxy-7-phosphoheptulonate synthase [K01626; EC 2.5.1.54]
* N297_3047: 3-deoxy-7-phosphoheptulonate synthase [K01626; EC 2.5.1.54]
* N297_4344: class-II DAHP synthetase family protein [K01626; EC 2.5.1.54]
* N297_1962: isochorismatase family protein [K20261; EC 3.3.2.15]
* N297_4345: isochorismatase family protein [K20261; EC 3.3.2.15]
* N297_1963: chorismate binding enzyme family protein [K13063; EC 2.6.1.86]
* N297_4346: chorismate binding enzyme family protein [K13063; EC 2.6.1.86]
* phzF (N297_1964): phenazine biosynthesis protein phzF [K06998; EC 5.3.3.17]
* phzF (N297_4347): phenazine biosynthesis protein phzF [K06998; EC 5.3.3.17]
* N297_4879: phenazine biosynthesis, PhzF family protein [K06998; EC 5.3.3.17]
* pdxH (N297_1965): pyridoxamine 5'-phosphate oxidase [K20262; EC 1.10.3.16]
* pdxH (N297_4348): pyridoxamine 5'-phosphate oxidase [K20262; EC 1.10.3.16]
* N297_2551: HAMP domain protein [K07645; EC 2.7.13.3]
* N297_4942: his Kinase
* N297_2550: hypothetical protein [K07666]
* N297_4941: response regulator [K07666]
* N297_1682: hypothetical protein [K07667]
* N297_4971: amino acid permease family protein [K20265]
* N297_730: antibiotic biosynthesis monooxygenase family protein [K11530; EC 5.3.1.32]
* N297_1176: sigma-70, region 4 family protein [K18098]
* N297_228: bacterial extracellular solute-binding family protein [K02055]
* N297_3362: bacterial extracellular solute-binding family protein [K02055]
* N297_5158: bacterial extracellular solute-binding family protein [K02055]
* N297_617: bacterial extracellular solute-binding family protein [K02055]
* N297_619: bacterial extracellular solute-binding family protein [K02055]
* N297_3365: binding--dependent transport system inner membrane component family protein [K02053]
* N297_621: binding--dependent transport system inner membrane component family protein [K02053]
* N297_3364: binding--dependent transport system inner membrane component family protein [K02054]
* N297_620: binding--dependent transport system inner membrane component family protein [K02054]
* N297_3366: ABC transporter family protein [K02052]
* N297_618: polyamine ABC transporter, ATP-binding family protein [K02052]
* braC (N297_1111): leucine-, isoleucine-, valine-, threonine-, and alanine-binding protein [K01999]
* amiC (N297_3483): aliphatic amidase expression-regulating protein [K01999]
* N297_5083: receptor ligand binding region family protein [K01999]
* N297_1110: branched-chain amino acid transport system / permease component family protein [K01997]
* N297_5082: branched-chain amino acid transport system / permease component family protein [K01997]
* N297_1109: branched-chain amino acid transport system / permease component family protein [K01998]
* N297_5081: branched-chain amino acid transport system / permease component family protein [K01998]
* N297_1108: ABC transporter family protein [K01995]
* N297_5080: ABC transporter family protein [K01995]
* N297_1107: ABC transporter family protein [K01996]
* N297_5079: ABC transporter family protein [K01996]
* N297_1933: bacterial Ig-like domain family protein [K20276]
* N297_3480: putative sugar-binding lectin protein [K20277]
* N297_1662: AMP-binding enzyme family protein [K01897; EC 6.2.1.3]
* N297_3415: AMP-binding enzyme family protein [K01897; EC 6.2.1.3]
* N297_3416: AMP-binding enzyme family protein [K01897; EC 6.2.1.3]
* N297_281: cyclic nucleotide-binding domain protein [K10914]
* vfr (N297_666): cyclic AMP receptor-like protein [K10914]
* N297_5687: ferric uptake regulator family protein [K09823]
* ribA (N297_4176): GTP cyclohydrolase II [K01497; EC 3.5.4.25]
* ribD (N297_4185): riboflavin biosynthesis protein RibD [K11752; EC 3.5.4.26, 1.1.1.193]
* N297_3439: hypothetical protein [K09936]
* N297_4983: hypothetical protein [K09936]
* N297_4338: efflux transporter, RND family, MFP subunit [K18306]
* N297_4339: acrB/AcrD/AcrF family protein [K18307]
* N297_2464: efflux transporter, outer membrane factor (OMF) lipo, NodT family protein [K18139]
* N297_2597: efflux transporter, outer membrane factor (OMF) lipo, NodT family protein [K18139]
* N297_4023: efflux transporter, outer membrane factor (OMF) lipo, NodT family protein [K18139]
* oprM (N297_438): outer membrane protein oprM [K18139]
* N297_5334: efflux transporter, outer membrane factor (OMF) lipo, NodT family protein [K18139]
* yidC (N297_5756): membrane protein insertase [K03217]
* secY (N297_4375): preprotein translocase, SecY subunit [K03076]
* yajC (N297_3947): preprotein translocase, YajC subunit [K03210]
* secA (N297_4548): preprotein translocase, SecA subunit [K03070; EC 7.4.2.8]
* ftsY (N297_383): signal recognition particle-docking protein FtsY [K03110]
* secB (N297_5301): protein-export chaperone SecB [K03071]
* ffh (N297_3870): signal recognition particle protein [K03106; EC 3.6.5.4]
* N297_3438: phospholipase C, phosphocholine-specific [K01114; EC 3.1.4.3]
